Sinorhizobium meliloti 1021 SEED model (ModelSEED/ProjectNotebooks): Cobalamin synthesis
Organism: Sinorhizobium meliloti 1021
6 reactions and 7 genes.

1. L-threonine-O-3-phosphate carboxy-lyase, EC 4.1.1.81
   H+ + L-Threonine phosphate → CO2 + (R)-1-Aminopropan-2-yl phosphate  (cytosol)
   Genes: peg.3238

2. Nicotinate-nucleotide:dimethylbenzimidazole, EC 2.4.2.21
   Nicotinate ribonucleotide + Dimethylbenzimidazole ⇌ H+ + Niacin + alpha-Ribazole 5'-phosphate  (cytosol)
   Genes: peg.3178

3. ATP:cob(I)yrinic acid-a,c-diamide Cobeta-adenosyltransferase, EC 2.5.1.17
   ATP + Cob(I)yrinate diamide ⇌ Triphosphate + Adenosyl cobyrinate diamide  (cytosol)
   Genes: (peg.3250) or (peg.3935)

4. adenosylcobyric acid synthase (glutamine-hydrolysing), EC 6.3.5.10
   4 H2O + 4 ATP + 4 L-Glutamine + Adenosyl cobyrinate diamide ⇌ 4 ADP + 4 Phosphate + 4 L-Glutamate + 4 H+ + Adenosylcobyric acid  (cytosol)
   Genes: peg.3257

5. Adenosyl cobinamide phosphate guanyltransferase, EC 2.7.7.62
   GTP + H+ + Adenosyl cobinamide phosphate ⇌ PPi + Adenosylcobinamide-GDP  (cytosol)
   Genes: peg.3253

6. Adenosylcobalamin 5'-phosphate synthase, EC 2.7.8.26
   alpha-Ribazole + Adenosylcobinamide-GDP ⇌ GMP + Calomide  (cytosol)
   Genes: peg.3179

Genes: peg.3238, peg.3178, peg.3250, peg.3935, peg.3179, peg.3253, peg.3257